Cysteine and methionine metabolism in Streptococcus suis ST3
Subsystem of Path2Models BMID000000140480, a genome-scale metabolic model of Streptococcus suis ST3. It holds 34 reactions and 29 genes.
The model assigns no subsystems; reactions are grouped by the KEGG pathway of their KEGG reaction, so a group may be only a fragment of its pathway. Arrows are two-way because the pipeline did not curate directions.

1. ATP:L-aspartate 4-phosphotransferase, EC 2.7.2.4
   ATP + L-aspartate(1-) <-> 4-phosphonato-L-aspartic acid(2-) + ADP  (intracellular)
   Genes: SSUST3_1646 or MetaCyc_GHXD_1665_MONOMER
   KEGG R00480

2. L-Aspartate-4-semialdehyde:NADP+ oxidoreductase (phosphorylating), EC 1.2.1.11
   H(+) + 4-phosphonato-L-aspartic acid(2-) + NADPH <-> L-aspartate 4-semialdehyde + NADP(+) + phosphate  (intracellular)
   Genes: SSUST3_0873 or MetaCyc_GHXD_902_MONOMER
   KEGG R02291

3. L-Homoserine:NAD+ oxidoreductase, EC 1.1.1.3
   H(+) + NADH(2-) + L-aspartate 4-semialdehyde <-> L-homoserine zwitterion + NAD(+)  (intracellular)
   Genes: SSUST3_0937
   KEGG R01773

4. L-homoserine:NADP+ oxidoreductase, EC 1.1.1.3
   H(+) + L-aspartate 4-semialdehyde + NADPH <-> L-homoserine zwitterion + NADP(+)  (intracellular)
   Genes: SSUST3_0937 or MetaCyc_GHXD_965_MONOMER
   KEGG R01775

5. Succinyl-CoA:L-homoserine O-succinyltransferase, EC 2.3.1.46
   CoA + O-succinyl-L-homoserinate(1-) <-> L-homoserine zwitterion + succinyl-CoA(5-)  (intracellular)
   Genes: SSUST3_0680
   KEGG R01777

6. Acetyl-CoA:L-homoserine O-acetyltransferase, EC 2.3.1.31
   CoA + O-acetyl-L-homoserine zwitterion <-> acetyl-CoA(4-) + L-homoserine zwitterion  (intracellular)
   KEGG R01776

7. acetyl-CoA:L-serine O-acetyltransferase, EC 2.3.1.30
   CoA + O-acetyl-L-serine zwitterion <-> acetyl-CoA(4-) + L-serine  (intracellular)
   Genes: SSUST3_1768 or MetaCyc_GHXD_1786_MONOMER
   KEGG R00586

8. L-Serine hydro-lyase, EC 4.3.1.17
   2-aminoacrylic acid + H2O <-> L-serine  (intracellular)
   Genes: SSUST3_1991 or SSUST3_1992
   KEGG R00590

9. L-serine hydro-lyase (adding homocysteine; L-cystathionine-forming), EC 4.2.1.22
   H2O + L-cystathionine dizwitterion <-> homocysteine zwitterion + L-serine  (intracellular)
   Genes: MetaCyc_GHXD_457_MONOMER
   KEGG R01290

10. L-cystathionine L-homocysteine-lyase (deaminating; pyruvate-forming), EC 4.4.1.8
   H2O + L-cystathionine dizwitterion <-> homocysteine zwitterion + NH4(+) + pyruvate  (intracellular)
   Genes: SSUST3_1402 or MetaCyc_GHXD_1426_MONOMER
   KEGG R01286

11. 5-Methyltetrahydropteroyltri-L-glutamate:L-homocysteine S-methyltransferase, EC 2.1.1.14
   homocysteine zwitterion + 5-methyltetrahydropteroyltri-L-glutamate(4-) <-> tetrahydropteroyltri-L-glutamate(4-) + L-methionine zwitterion  (intracellular)
   Genes: SSUST3_1615 or MetaCyc_GHXD_1634_MONOMER
   KEGG R04405

12. ATP:L-methionine S-adenosyltransferase, EC 2.5.1.6
   H2O + ATP + L-methionine zwitterion <-> diphosphate(3-) + S-adenosyl-L-methionine + phosphate  (intracellular)
   Genes: SSUST3_1466 or MetaCyc_GHXD_1488_MONOMER
   KEGG R00177

13. S-Adenosyl-L-methionine:L-homocysteine S-methyltransferase, EC 2.1.1.-, 2.1.1.10
   H(+) + S-adenosyl-L-homocysteine + L-methionine zwitterion <-> homocysteine zwitterion + S-adenosyl-L-methionine  (intracellular)
   Genes: SSUST3_1615
   KEGG R00650

14. S-(5-deoxy-D-ribos-5-yl)-L-homocysteine homocysteine-lyase [(4S)-4,5-dihydroxypentan-2,3-dione-forming], EC 4.4.1.21
   homocysteine zwitterion + (S)-4,5-dihydroxypentane-2,3-dione <-> S-(5-deoxy-D-ribos-5-yl)-L-homocysteine zwitterion  (intracellular)
   Genes: SSUST3_0415 or MetaCyc_GHXD_442_MONOMER
   KEGG R01291

15. S-Adenosyl-L-homocysteine homocysteinylribohydrolase, EC 3.2.2.9
   adenine + S-(5-deoxy-D-ribos-5-yl)-L-homocysteine zwitterion <-> S-adenosyl-L-homocysteine + H2O  (intracellular)
   Genes: SSUST3_1425 or MetaCyc_GHXD_1447_MONOMER
   KEGG R00194

16. O4-succinyl-L-homoserine:hydrogen sulfide S-(3-amino-3-carboxypropyl)transferase, EC 2.5.1.-, 2.5.1.48, 4.2.99.9
   O-succinyl-L-homoserinate(1-) + hydrogen sulfide <-> homocysteine zwitterion + succinate(2-)  (intracellular)
   Genes: SSUST3_1403
   KEGG R01288

17. O-acetyl-L-homoserine acetate-lyase (L-homocysteine forming), EC 2.5.1.49
   H(+) + thioredoxin + trioxidosulfanidosulfate(1-) + O-acetyl-L-homoserine zwitterion <-> homocysteine zwitterion + thioredoxin disulfide + acetate + HSO(3)(-)  (intracellular)
   Genes: SSUST3_1403 or SSUST3_1064
   KEGG R02026

18. O3-acetyl-L-serine:hydrogen-sulfide 2-amino-2-carboxyethyltransferase, EC 2.5.1.47, 2.5.1.49, 2.5.1.65, 4.2.99.8
   acetate + L-cysteine zwitterion <-> O-acetyl-L-serine zwitterion + hydrogen sulfide  (intracellular)
   Genes: SSUST3_0430 or MetaCyc_GHXD_457_MONOMER
   KEGG R00897

19. O3-Acetyl-L-serine acetate-lyase (adding hydrogen sulfide), EC 2.5.1.47, 2.5.1.48
   H(+) + S-sulfo-L-cysteine + acetate <-> trioxidosulfanidosulfate(1-) + O-acetyl-L-serine zwitterion  (intracellular)
   Genes: MetaCyc_GHXD_457_MONOMER
   KEGG R03132

20. L-Cysteine hydrogen-sulfide-lyase (deaminating; pyruvate-forming), EC 4.1.99.1, 4.4.1.1, 4.4.1.8
   H2O + L-cysteine zwitterion <-> H(+) + NH4(+) + pyruvate + hydrogen sulfide  (intracellular)
   Genes: SSUST3_1402
   KEGG R00782

21. O-acetyl-L-homoserine:hydrogen sulfide S-(3-amino-3-carboxypropyl)transferase, EC 2.5.1.49, 4.2.99.10, 4.2.99.8
   O-acetyl-L-homoserine zwitterion + hydrogen sulfide <-> homocysteine zwitterion + acetate  (intracellular)
   Genes: SSUST3_1064 or SSUST3_1403 or MetaCyc_GHXD_1089_MONOMER
   KEGG R01287

22. O-Acetyl-L-homoserine succinate-lyase (adding cysteine), EC 2.5.1.48, 2.5.1.49, 4.2.99.9
   H(+) + acetate + L-cystathionine dizwitterion <-> L-cysteine zwitterion + O-acetyl-L-homoserine zwitterion  (intracellular)
   Genes: SSUST3_1403 or MetaCyc_GHXD_1426_MONOMER
   KEGG R03217

23. O-Succinyl-L-homoserine succinate-lyase (adding cysteine), EC 2.5.1.48, 4.2.99.9
   H(+) + succinate(2-) + L-cystathionine dizwitterion <-> L-cysteine zwitterion + O-succinyl-L-homoserinate(1-)  (intracellular)
   Genes: SSUST3_1403 or MetaCyc_GHXD_1426_MONOMER
   KEGG R03260

24. L-cystathionine cysteine-lyase (deaminating; 2-oxobutanoate-forming), EC 4.4.1.1
   H2O + L-cystathionine dizwitterion <-> NH4(+) + 2-oxobutanoate + L-cysteine zwitterion  (intracellular)
   Genes: MetaCyc_GHXD_457_MONOMER
   KEGG R01001

25. O-Succinyl-L-homoserine succinate-lyase (deaminating; 2-oxobutanoate-forming), EC 2.5.1.48, 4.2.99.9
   H(+) + H2O + O-succinyl-L-homoserinate(1-) <-> 2 H(+) + NH4(+) + 2-oxobutanoate + succinate(2-)  (intracellular)
   Genes: SSUST3_1403 or MetaCyc_GHXD_1426_MONOMER
   KEGG R00999

26. L-Cystine L-Cysteine-lyase (deaminating), EC 4.4.1.1, 4.4.1.8
   H2O + L-cystine zwitterion <-> NH4(+) + pyruvate + 3-disulfanyl-L-alanine zwitterion  (intracellular)
   Genes: SSUST3_1402
   KEGG R02408

27. 5-Methyltetrahydrofolate:L-homocysteine S-methyltransferase, EC 2.1.1.13, 2.1.1.14
   L-methionine zwitterion + (6S)-5,6,7,8-tetrahydrofolate <-> homocysteine zwitterion + 5-methyltetrahydrofolate(2-)  (intracellular)
   Genes: SSUST3_1615
   KEGG R00946

28. Trimethylaminoacetate:L-homosysteine S-methyltransferase, EC 2.1.1.5
   homocysteine zwitterion + betaine <-> N,N-dimethylglycine zwitterion + L-methionine zwitterion  (intracellular)
   Genes: SSUST3_1615
   KEGG R02821

29. N-Formyl-L-methionine amidohydrolase, EC 3.5.1.31
   H2O + N-formyl-L-methioninate <-> formate + L-methionine zwitterion  (intracellular)
   Genes: MetaCyc_GHXD_1803_MONOMER
   KEGG R00653

30. 3-Mercaptolactate:NAD+ oxidoreductase, EC 1.1.1.27
   H(+) + NADH(2-) + 3-mercaptopyruvate <-> NAD(+) + 3-Mercaptolactate  (intracellular)
   Genes: SSUST3_1103
   KEGG R03104

31. Methylthioadenosine methylthioribohydrolase, EC 3.2.2.16, 3.2.2.9
   adenine + 5-S-methyl-5-thio-alpha-D-ribofuranose <-> 5'-S-methyl-5'-thioadenosine + H2O  (intracellular)
   Genes: SSUST3_1425 or MetaCyc_GHXD_1447_MONOMER
   KEGG R01401

32. S-methyl-5'-thioadenosine:phosphate S-methyl-5-thio-alpha-D-ribosyl-transferase, EC 2.4.2.28
   adenine + S-methyl-5-thio-alpha-D-ribose 1-phosphate(2-) <-> 5'-S-methyl-5'-thioadenosine + phosphate  (intracellular)
   Genes: MetaCyc_GHXD_1447_MONOMER
   KEGG R01402

33. 5-Methylthio-5-deoxy-D-ribose-1-phosphate ketol-isomerase, EC 5.3.1.23
   S-methyl-5-thio-alpha-D-ribose 1-phosphate(2-) <-> S-methyl-5-thio-D-ribulose 1-phosphate(2-)  (intracellular)
   KEGG R04420

34. L-cysteate:2-oxoglutarate aminotransferase, EC 2.6.1.1
   2-oxoglutarate + L-cysteate(1-) <-> 3-sulfonatopyruvate(2-) + L-glutamate  (intracellular)
   Genes: MetaCyc_GHXD_803_MONOMER
   KEGG R02433